Lysine metabolism in Campylobacter coli 2680
Subsystem of AGORA2 Campylobacter coli 2680, a genome-scale metabolic model of Campylobacter coli 2680, version 2.01. It holds 15 reactions and 20 genes.

reaction | equation | compartment | EC | gene rule | PMID
Lysine biosynthesis AAA pathway 2/AcetylCoA to Lysine | N2-Acetyl-L-aminoadipyl-delta-phosphate + Nicotinamide adenine dinucleotide phosphate - reduced => N2-Acetyl-L-aminoadipate semialdehyde + Nicotinamide adenine dinucleotide phosphate + hydrogenphosphate | cytosol | - | CCO111_RS07130 or FOC43_RS02545 [WP_002779054.1] | -
N2-(D-1-carboxylethyl)-L-lysine:NADP+ oxidoreductase (L-lysine-forming) | Water + Lysopine + Nicotinamide adenine dinucleotide phosphate <=> proton + L-lysine + Nicotinamide adenine dinucleotide phosphate - reduced + Pyruvate | cytosol | - | CCO111_RS05880 or WP_002780246.1 | -
lysine decarboxylase | proton + L-lysine => 1,5-Diaminopentane + Carbon dioxide | cytosol | 4.1.1.18 | speA [WP_002776646.1] or CCO111_RS03270 | -
N6-(L-1,3-Dicarboxypropyl)-L-lysine:NAD+ oxidoreductase | Water + Nicotinamide adenine dinucleotide + L-saccharopinate(1-) <=> 2-Oxoglutarate + proton + L-lysine + Nicotinamide adenine dinucleotide - reduced | cytosol | 1.5.1.7 | WP_002791354.1 | -
Acetyl-L,L-diaminopimelate aminotransferase | 2-Oxoglutarate + N6-Acetyl-LL-2,6-diaminoheptanedioate <=> N Acetyl L 2 amino 6 oxopimelate + L-glutamate | cytosol | 2.6.1.- | 887317.3.691.peg | -
N6-(L-1,3-Dicarboxypropyl)-L-lysine:NAD+ oxidoreductase | Water + Nicotinamide adenine dinucleotide + L-saccharopinate(1-) <=> L-allysine + L-glutamate + proton + Nicotinamide adenine dinucleotide - reduced | cytosol | - | FOC43_RS06610 [WP_002791272.1] | -
succinyldiaminopimelate transaminase | 2-Oxoglutarate + N-Succinyl-LL-2,6-diaminoheptanedioate <=> L-glutamate + N-Succinyl-2-L-amino-6-oxoheptanedioate | cytosol | 2.6.1.17 | 887317.3.959_8.peg | -
4-hydroxy-tetrahydrodipicolinate synthase | L-Aspartate 4-semialdehyde + Pyruvate <=> 4-hydroxy-tetrahydrodipicolinate + Water + proton | cytosol | - | 887317.3.1262.peg | -
4-hydroxy-tetrahydrodipicolinate reductase | 4-hydroxy-tetrahydrodipicolinate + proton + Nicotinamide adenine dinucleotide - reduced <=> Water + Nicotinamide adenine dinucleotide + 2,3,4,5-Tetrahydrodipicolinate | cytosol | - | 887317.3.942.peg | -
tetrahydrodipicolinate succinylase | Water + Succinyl-CoA + 2,3,4,5-Tetrahydrodipicolinate => Coenzyme A + N-Succinyl-2-L-amino-6-oxoheptanedioate | cytosol | 2.3.1.117 | 887317.3.1138.peg | -
N-acetyl-L,L-diaminopimelate deacetylase | Water + N6-Acetyl-LL-2,6-diaminoheptanedioate <=> LL-2,6-Diaminoheptanedioate + Acetate | cytosol | 3.5.1.47 | 887317.3.980_17.peg | -
diaminopimelate epimerase | LL-2,6-Diaminoheptanedioate <=> meso-2,6-Diaminoheptanedioate | cytosol | 5.1.1.7 | CCO111_RS04170 or WP_002792038.1 | -
diaminopimelate decarboxylase | meso-2,6-Diaminoheptanedioate + proton => Carbon dioxide + L-lysine | cytosol | 4.1.1.20 | CCO111_RS08175 or lysA [WP_002778164.1] | -
succinyl-diaminopimelate desuccinylase | Water + N-Succinyl-LL-2,6-diaminoheptanedioate => LL-2,6-Diaminoheptanedioate + Succinate | cytosol | 3.5.1.18 | 887317.3.407.peg | -
rxn01421 | 2-oxoadipate(2-) + Nicotinamide adenine dinucleotide + Ammonium <=> 2-aminomuconate(2-) + Water + proton + Nicotinamide adenine dinucleotide - reduced | cytosol | - | FOC43_RS00105 [WP_002779346.1] | -

Genes: 887317.3.942.peg, 887317.3.1262.peg, CCO111_RS07130, FOC43_RS02545, 887317.3.691.peg, CCO111_RS05880, WP_002780246.1, 887317.3.980_17.peg, CCO111_RS08175, lysA, CCO111_RS04170, WP_002792038.1, speA, CCO111_RS03270, WP_002791354.1, FOC43_RS06610, 887317.3.407.peg, 887317.3.959_8.peg, 887317.3.1138.peg, FOC43_RS00105